removalofsuperoxideradicals in an organism or community that the file does not name
Subsystem of PlantCoreMetabolism v1.3.0 (Toepfer-Lab/cobramod), a genome-scale metabolic model of an organism or community that the file does not name. It holds 3 reactions.

1. CATAL-RXN:Catalase, EC 1.11.1.6
   2 HYDROGEN-PEROXIDE → 2 H2O + OXYGEN-MOLECULE  (peroxisome)

2. SUPEROX-DISMUT-RXN:Superoxide dismutase, EC 1.15.1.1
   2 H+ + 2 SUPER-OXIDE → OXYGEN-MOLECULE + HYDROGEN-PEROXIDE  (plastid)

3. SUPEROX-DISMUT-RXN:Superoxide dismutase, EC 1.15.1.1
   2 SUPER-OXIDE + 2 H+ → HYDROGEN-PEROXIDE + OXYGEN-MOLECULE  (cytoplasm)